Cytophaga hutchinsonii ATCC 33406 SEED model (ModelSEED/ProjectNotebooks): Mevalonate Branch of Isoprenoid Biosynthesis
Organism: Cytophaga hutchinsonii ATCC 33406
10 reactions and 8 genes.

1. 1-Deoxy-D-xylulose-5-phosphate pyruvate-lyase (carboxylating), EC 2.2.1.7
   Pyruvate + H+ + Glyceraldehyde3-phosphate -> CO2 + 1-deoxy-D-xylulose5-phosphate  (cytosol)
   Genes: peg.3470

2. 1-Deoxy-D-xylulose-5-phosphate isomeroreductase, EC 1.1.1.267
   NADP + 2-C-methyl-D-erythritol4-phosphate <-> NADPH + H+ + 1-deoxy-D-xylulose5-phosphate  (cytosol)
   Genes: peg.2861

3. isopentenyl-diphosphate:NAD(P)+ oxidoreductase, EC 1.17.1.2
   NADPH + H+ + 1-Hydroxy-2-methyl-2-butenyl 4-diphosphate -> H2O + NADP + Isopentenyldiphosphate  (cytosol)
   Genes: peg.81

4. Isopentenyl-diphosphate delta3-delta2-isomerase, EC 5.3.3.2
   Isopentenyldiphosphate <-> DMAPP  (cytosol)
   Genes: peg.641

5. di-trans,poly-cis-Decaprenyl-diphosphate:isopentenyl-diphosphate, EC 2.5.1.31
   7 Isopentenyldiphosphate + trans,trans,cis-Geranylgeranyl diphosphate -> 7 PPi + Bactoprenyl diphosphate  (cytosol)
   Genes: peg.3252

6. Farnesyl diphosphate:Isopentenyl diphosphate farnesyl transferase, EC 2.5.1.-
   Isopentenyldiphosphate + Farnesyldiphosphate -> PPi + trans,trans,cis-Geranylgeranyl diphosphate  (cytosol)
   Genes: peg.3252

7. dimethyallyl diphosphate:NADP+ oxidoreductase, EC 1.17.1.2
   NADPH + H+ + 1-Hydroxy-2-methyl-2-butenyl 4-diphosphate -> H2O + NADP + DMAPP  (cytosol)
   Genes: peg.81

8. CTP: 2-C-Methyl-D-erythritol 4-phosphate cytidylyltransferase, EC 2.7.7.60
   CTP + 2-C-methyl-D-erythritol4-phosphate <-> PPi + 4--cytidine5-diphospho-2-C-methyl-D-erythritol  (cytosol)
   Genes: peg.2966

9. ATP: 4-(Cytidine 5'-diphospho)-2-C-methyl-D-erythritol, EC 2.7.1.148
   ATP + 4--cytidine5-diphospho-2-C-methyl-D-erythritol <-> ADP + 2-phospho-4--cytidine5-diphospho-2-C-methyl-D-erythritol  (cytosol)
   Genes: peg.1151

10. 2-Phospho-4-(cytidine 5'-diphospho)-2-C-methyl-D-erythritol, EC 4.6.1.12
   2-phospho-4--cytidine5-diphospho-2-C-methyl-D-erythritol <-> CMP + 2-C-methyl-D-erythritol2-4-cyclodiphosphate  (cytosol)
   Genes: peg.3037